Pathway: Lipoic acid metabolism - Hyphomicrobium sp. 1Nfss2.1
KEGG pathway hyph00785
Organism: Hyphomicrobium sp. 1Nfss2.1 (Prokaryotes > Bacteria > Alphaproteobacteria > Hyphomicrobium)
The steps and any description are KEGG's general ones. This genome's genes are matched to them by orthology.
Only part of this genome's gene assignments is listed here.
Class: Metabolism > Metabolism of cofactors and vitamins

[Pyruvate oxidation, pyruvate => acetyl-CoA (module M00307, complete in this genome)]
1. Pyruvate + Thiamin diphosphate => 2-(alpha-Hydroxyethyl)thiamine diphosphate. Pyruvate + Thiamin diphosphate <=> 2-(alpha-Hydroxyethyl)thiamine diphosphate + CO2 (R00014, EC 1.2.4.1). Catalysed by pyruvate dehydrogenase E1 component subunit beta: pdhB (HNF_0330); pyruvate dehydrogenase E1 component: aceE (HNF_0611).
2. 2-(alpha-Hydroxyethyl)thiamine diphosphate + Enzyme N6-(lipoyl)lysine <=> [Dihydrolipoyllysine-residue acetyltransferase] S-acetyldihydrolipoyllysine + Thiamin diphosphate (R03270, EC 1.2.4.1). Catalysed by pyruvate dehydrogenase E1 component subunit beta: pdhB; pyruvate dehydrogenase E1 component: aceE.
3. [Dihydrolipoyllysine-residue acetyltransferase] S-acetyldihydrolipoyllysine => Acetyl-CoA + Enzyme N6-(dihydrolipoyl)lysine. Acetyl-CoA + Enzyme N6-(dihydrolipoyl)lysine <=> CoA + [Dihydrolipoyllysine-residue acetyltransferase] S-acetyldihydrolipoyllysine (R02569, EC 2.3.1.12). Catalysed by pyruvate dehydrogenase E2 component (dihydrolipoyllysine-residue acetyltransferase): pdhC (HNF_0332), pdhB (HNF_0612).
* Alternative to steps 1-3: Pyruvate => Acetyl-CoA. Pyruvate + CoA + NAD+ <=> Acetyl-CoA + CO2 + NADH + H+ (R00209, EC 1.2.1.104). Catalysed by pyruvate dehydrogenase E1 component subunit beta: pdhB; pyruvate dehydrogenase E1 component: aceE; dihydrolipoyl dehydrogenase: lpdA (HNF_0336), lpd (HNF_0613), HNF_1061, lpd (HNF_2403); pyruvate dehydrogenase E2 component (dihydrolipoyllysine-residue acetyltransferase): pdhC, pdhB.
4. Enzyme N6-(dihydrolipoyl)lysine <=> Enzyme N6-(lipoyl)lysine. Enzyme N6-(dihydrolipoyl)lysine + NAD+ <=> Enzyme N6-(lipoyl)lysine + NADH + H+ (R07618, EC 1.8.1.4). Catalysed by dihydrolipoyl dehydrogenase: lpdA, lpd, HNF_1061.

[Further reactions]
* Dihydrolipoylprotein <=> Lipoylprotein. Dihydrolipoylprotein + NAD+ <=> Lipoylprotein + NADH + H+ (R03815, EC 1.8.1.4). Catalysed by dihydrolipoyl dehydrogenase: lpdA, lpd, HNF_1061.
* 2-Oxoglutarate + Thiamin diphosphate => 3-Carboxy-1-hydroxypropyl-ThPP. 2-Oxoglutarate + Thiamin diphosphate <=> 3-Carboxy-1-hydroxypropyl-ThPP + CO2 (R00621, EC 1.2.4.2). Catalysed by 2-oxoglutarate dehydrogenase E1 component: sucA (HNF_2406).
* 3-Carboxy-1-hydroxypropyl-ThPP + Enzyme N6-(lipoyl)lysine <=> [Dihydrolipoyllysine-residue succinyltransferase] S-succinyldihydrolipoyllysine + Thiamin diphosphate (R03316, EC 1.2.4.2). Catalysed by 2-oxoglutarate dehydrogenase E1 component: sucA.
* [Dihydrolipoyllysine-residue succinyltransferase] S-glutaryldihydrolipoyllysine => Enzyme N6-(dihydrolipoyl)lysine + Glutaryl-CoA. Glutaryl-CoA + Enzyme N6-(dihydrolipoyl)lysine <=> CoA + [Dihydrolipoyllysine-residue succinyltransferase] S-glutaryldihydrolipoyllysine (R02571, EC 2.3.1.61). Catalysed by 2-oxoglutarate dehydrogenase E2 component (dihydrolipoamide succinyltransferase): sucB (HNF_2405).
* [Dihydrolipoyllysine-residue succinyltransferase] S-succinyldihydrolipoyllysine => Succinyl-CoA + Enzyme N6-(dihydrolipoyl)lysine. Succinyl-CoA + Enzyme N6-(dihydrolipoyl)lysine <=> CoA + [Dihydrolipoyllysine-residue succinyltransferase] S-succinyldihydrolipoyllysine (R02570, EC 2.3.1.61). Catalysed by 2-oxoglutarate dehydrogenase E2 component (dihydrolipoamide succinyltransferase): sucB.

[Modules complete in this genome]
* Pyruvate oxidation, pyruvate => acetyl-CoA (M00307)
